AGORA2 Streptococcus pneumoniae 2070531: Methionine and cysteine metabolism
Organism: Streptococcus pneumoniae 2070531
18 reactions and 20 genes.

- 5 Methyltetrahydropteroyltri L glutamate + S-Adenosyl-L-homocysteine + proton ⇌ S-Adenosyl-L-methionine + Tetrahydropteroyltri L glutamate in the cytosol. Methyltransferase (EC 2.1.1.-), encoded by AMCSP14_RS06010. MetaNetX MNXR29256.
- S-Adenosyl-L-homocysteine + Water ⇌ Adenine + S-Ribosyl-L-homocysteine in the cytosol. S-adenosylhomocysteine nucleosidase reversible (EC 3.2.2.9), encoded by AMCSP14_RS07705 and AMCSP14_RS07705. MetaNetX MNXR579.
- S-Ribosyl-L-homocysteine → 4,5-dihydroxy-2,3-pentanedione + L-homocysteine in the cytosol. S-ribosylhomocysteine cleavage enzyme (EC 4.4.1.21), encoded by AMCSP14_RS04975. MetaNetX MNXR4623.
- L-homocysteine + L-serine → L-cystathionine + Water in the cytosol. Cystathionine Beta-Synthase (EC 4.2.1.22), encoded by 914142.3.2082_5.peg. Rhea 10115; KEGG R01290; MetaNetX MNXR97019.
- L-cystathionine + Water → L-homocysteine + Ammonium + Pyruvate in the cytosol. cystathionine b-lyase (EC 4.4.1.8), encoded by 914142.3.620_18.peg or 914142.3.989_18.peg. MetaNetX MNXR93712.
- 5 Methyltetrahydropteroyltri L glutamate + L-homocysteine → L-methionine + Tetrahydropteroyltri L glutamate in the cytosol. 5 methyltetrahydropteroyltriglutamate homocysteine S methyltransferase (EC 2.1.1.14), encoded by 914142.3.537_18.peg. MetaNetX MNXR7613.
- ATP + Water + L-methionine → S-Adenosyl-L-methionine + hydrogenphosphate + Diphosphate in the cytosol. Methionine Adenosyltransferase (EC 2.5.1.6), encoded by AMCSP14_RS06745. Rhea 21083; KEGG R00177; MetaNetX MNXR101407.
- L-Methionine Sulfoxide + Reduced thioredoxin ⇌ Water + L-methionine + Oxidized thioredoxin in the cytosol. L-methionine-S-oxide reductase, reversible (EC 1.8.4.13, 1.8.4.14), encoded by AMCSP14_RS06315 or AMCSP14_RS09260. MetaNetX MNXR83306.
- O-Acetyl-L-serine + Reduced thioredoxin + thiosulfate(2-) ⇌ Acetate + L-cysteine + proton + Sulfite + Oxidized thioredoxin in the cytosol. cysteine synthase (Thiosulfate) (EC 2.5.1.47), encoded by AMCSP14_RS13510. MetaNetX MNXR82091.
- L-cysteine + Water → Hydrogen sulfide + Ammonium + Pyruvate in the cytosol. Cysteine Desulfhydrase (EC 4.4.1.1), encoded by AMCSP14_RS06380. MetaNetX MNXR82085.
- O-Acetyl-L-homoserine + Hydrogen sulfide → Acetate + proton + L-homocysteine in the cytosol. O-acetylhomoserine (thiol)-lyase (EC 2.5.1.49), encoded by 914142.3.1090.peg. MetaNetX MNXR30666.
- O-Acetyl-L-serine + Hydrogen sulfide → Acetate + L-cysteine + proton in the cytosol. cysteine synthase (EC 2.5.1.47), encoded by 914142.3.2082_5.peg. MetaNetX MNXR30965.
- O-Acetyl-L-homoserine + L-cysteine → Acetate + L-cystathionine + proton in the cytosol. O-Acetyl-L-homoserine succinate-lyase (adding cysteine) (EC 2.5.1.48), encoded by 914142.3.988.peg. MetaNetX MNXR79604.
- L-cysteine + O-Succinyl-L-homoserine ⇌ L-cystathionine + proton + Succinate in the cytosol. O-succinylhomoserine lyase reversible (EC 4.2.99.9), encoded by AMCSP14_RS08205. MetaNetX MNXR15065.
- Water + O-Succinyl-L-homoserine ⇌ 2-Oxobutanoate + proton + Ammonium + Succinate in the cytosol. O-succinylhomoserine lyase (elimination), reversible (EC 4.2.99.9), encoded by AMCSP14_RS08205. MetaNetX MNXR84197.
- L-homoserine + Succinyl-CoA → Coenzyme A + O-Succinyl-L-homoserine in the cytosol. homoserine O-succinyltransferase (EC 2.3.1.46), encoded by 914142.3.937.peg. MetaNetX MNXR3051.
- Acetyl-CoA + L-serine → O-Acetyl-L-serine + Coenzyme A in the cytosol. Serine acetyltransferase (EC 2.3.1.30), encoded by 914142.3.1964_3.peg or 914142.3.540_1.peg. MetaNetX MNXR4808.
- L-serine → Ammonium + Pyruvate in the cytosol. L-Serine Ammonia-Lyase Ec:4.3.1.17, encoded by AMCSP14_RS03935 and AMCSP14_RS03930. MetaNetX MNXR84190.

Genes: AMCSP14_RS06010, AMCSP14_RS07705, 914142.3.1090.peg, AMCSP14_RS06380, 914142.3.2082_5.peg, AMCSP14_RS13510, 914142.3.620_18.peg, 914142.3.989_18.peg, 914142.3.937.peg, AMCSP14_RS06745, 914142.3.988.peg, AMCSP14_RS06315, AMCSP14_RS09260, 914142.3.537_18.peg, AMCSP14_RS04975, 914142.3.1964_3.peg, 914142.3.540_1.peg, AMCSP14_RS08205, AMCSP14_RS03935, AMCSP14_RS03930